# D-Amino acid metabolism - Cupriavidus necator H16
KEGG pathway reh00470
Organism: Cupriavidus necator H16 (Prokaryotes > Bacteria > Betaproteobacteria > Cupriavidus)
Genes are placed on KEGG's reference pathway by orthology. The organism may not use every step.
Class: Metabolism > Metabolism of other amino acids

[Reactions]
- 2,5-Dioxopentanoate => 2-Oxoglutarate. 2,5-Dioxopentanoate + NADP+ + H2O <=> 2-Oxoglutarate + NADPH + H+ (R00264, EC 1.2.1.26). Catalysed by 2,5-dioxopentanoate dehydrogenase: h16_B0130 (H16_B0130), h16_B0212 (H16_B0212), h16_B0322 (H16_B0322).
- D-Arginine => 5-Guanidino-2-oxopentanoate. D-Arginine + Acceptor + H2O <=> 5-Guanidino-2-oxopentanoate + Ammonia + Reduced acceptor (R11018, EC 1.4.99.6). Catalysed by D-arginine dehydrogenase: h16_B1130 (H16_B1130).
- D-Ornithine <=> 5-Amino-2-oxopentanoic acid. D-Ornithine + 2-Oxo acid <=> 5-Amino-2-oxopentanoic acid + D-Amino acid (R02459, EC 2.6.1.21). Catalysed by D-alanine transaminase: dat (H16_A2521).
- D-Arginine <=> 5-Guanidino-2-oxopentanoate. D-Arginine + 2-Oxo acid <=> 5-Guanidino-2-oxopentanoate + D-Amino acid (R02924, EC 2.6.1.21). Catalysed by D-alanine transaminase: dat.
- L-Alanine <=> D-Alanine (R00401, EC 5.1.1.1). Catalysed by alanine racemase: dadX (H16_A2113).
- D-Alanine <=> Pyruvate. D-Alanine + 2-Oxoglutarate <=> Pyruvate + D-Glutamate (R01148, EC 2.6.1.21). Catalysed by D-alanine transaminase: dat.
- D-Alanine => D-Alanyl-D-alanine. ATP + 2 D-Alanine <=> ADP + Orthophosphate + D-Alanyl-D-alanine (R01150, EC 6.3.2.4). Catalysed by D-alanine-D-alanine ligase: ddlB (H16_A3271).
- D-Alanine <=> Pyruvate. D-Amino acid + Pyruvate <=> 2-Oxo acid + D-Alanine (R01344, EC 2.6.1.21). Catalysed by D-alanine transaminase: dat.
- L-Aspartate <=> D-Aspartate (R00491, EC 5.1.1.13). Catalysed by aspartate racemase: racX (H16_B2421).
- D-Glutamine => D-Glutamate. D-Glutamine + H2O <=> D-Glutamate + Ammonia (R01579, EC 3.5.1.38). Catalysed by glutamin-(asparagin-)ase: ansA (H16_A1910).
- D-Glutamate => UDP-N-acetylmuramoyl-L-alanyl-D-glutamate. ATP + UDP-N-acetylmuramoyl-L-alanine + D-Glutamate <=> ADP + Orthophosphate + UDP-N-acetylmuramoyl-L-alanyl-D-glutamate (R02783, EC 6.3.2.9). Catalysed by UDP-N-acetylmuramoylalanine--D-glutamate ligase: murD (H16_A3275).
- L-Glutamate <=> D-Glutamate (R00260, EC 5.1.1.3). Catalysed by glutamate racemase: murI (H16_A2529).
- D-Serine <=> Pyruvate. D-Serine <=> Pyruvate + Ammonia (R00221, EC 4.3.1.18). Catalysed by D-serine dehydratase: h16_B1211 (H16_B1211).
- D-Phenylalanine => Phenylpyruvate. D-Phenylalanine + H2O + Quinone <=> Phenylpyruvate + Ammonia + Hydroquinone (R01374, EC 1.4.5.1). Catalysed by D-amino-acid dehydrogenase: dadA2 (H16_A0770), dadA1 (H16_A0817), dadA5 (H16_A1505), dadA6 (H16_B0508).
- D-Phenylalanine <=> Phenylpyruvate. D-Phenylalanine + 2-Oxoglutarate <=> Phenylpyruvate + D-Glutamate (R01582, EC 2.6.1.21). Catalysed by D-alanine transaminase: dat.
- LL-2,6-Diaminoheptanedioate <=> meso-2,6-Diaminoheptanedioate (R02735, EC 5.1.1.7). Catalysed by diaminopimelate epimerase: dapF (H16_A0227).
- meso-2,6-Diaminoheptanedioate => L-Lysine. meso-2,6-Diaminoheptanedioate <=> L-Lysine + CO2 (R00451, EC 4.1.1.20). Catalysed by diaminopimelate decarboxylase: lysA2 (H16_A3443), lysA (PHG121).
- D-Lysine => 6-Amino-2-oxohexanoate. D-Lysine + 2-Oxo acid <=> 6-Amino-2-oxohexanoate + D-Amino acid (R02851, EC 2.6.1.21). Catalysed by D-alanine transaminase: dat.
